Metabolic pathways - Actinidia eriantha (wild kiwifruit) (part 11 of 14)
KEGG pathway aew01100
Organism: Actinidia eriantha (wild kiwifruit) (Eukaryotes > Plants > Eudicots > Actinidiaceae)
The steps and any description are KEGG's general ones. This genome's genes are matched to them by orthology.

Further reactions:
beta-D-Glucoside <=> D-Glucose. beta-D-Glucoside + H2O <=> D-Glucose + ROH (R03527, EC 3.2.1.21). Catalysed by beta-glucosidase: BGLU41, BGLU42, 130762596, 130762597, 130768530, 130770402, 130770748, 130771081, 130773074, 130779221, 130783511, 130783512, 130783513, 130784000, 130791995; beta-glucosidase: 130757098, 130757146, 130762769, 130770578, 130773519, 130782029, 130789247, 130795567; beta-glucosidase: 130751122, 130759604, 130778905, 130796074.
UDP-glucuronate <=> UDP-apiose. UDP-glucuronate <=> UDP-apiose + CO2 (R01386). Catalysed by UDP-apiose/xylose synthase: 130771111.
D-Glucuronolactone <=> D-Glucarate. D-Glucuronolactone + NAD+ + 2 H2O <=> D-Glucarate + NADH + H+ (R02957, EC 1.2.1.3). Catalysed by aldehyde dehydrogenase (NAD+): 130750447, 130767257, 130767358, 130770329, 130772465, 130772844, 130780243, ALDH3F1, 130786550, 130788545; aldehyde dehydrogenase family 7 member A1: ALDH7B4.
O-Succinyl-L-homoserine <=> 2-Oxobutanoate. O-Succinyl-L-homoserine + H2O <=> 2-Oxobutanoate + Succinate + Ammonia (R00999, EC 2.5.1.48). Catalysed by cystathionine gamma-synthase: MTO1, 130775551.
O-Succinyl-L-homoserine <=> L-Homocysteine. O-Succinyl-L-homoserine + Hydrogen sulfide <=> L-Homocysteine + Succinate (R01288, EC 2.5.1.48). Catalysed by cystathionine gamma-synthase: MTO1, 130775551.
(GlcNAc)3 (LFuc)1 (Man)3 (Asn)1 <=> (GlcNAc)3 (LFuc)2 (Man)3. GDP-L-fucose + G10770 <=> GDP + G05477 (R11318, EC 2.4.1.214). Catalysed by glycoprotein 3-alpha-L-fucosyltransferase: 130755295, 130774113, 130778910, 130781010.
(GlcNAc)4 (Man)3 (Asn)1 <=> (GlcNAc)4 (Man)3 (Xyl)1 (Asn)1. UDP-D-xylose + G00015 <=> UDP + G00179 (R06016, EC 2.4.2.38). Catalysed by glycoprotein 2-beta-D-xylosyltransferase: 130751908, 130772486.
(GlcNAc)4 (Man)3 (Xyl)1 (Asn)1 <=> (GlcNAc)4 (LFuc)1 (Man)3 (Xyl)1 (Asn)1. GDP-L-fucose + G00179 <=> GDP + G13056 (R09318, EC 2.4.1.214). Catalysed by glycoprotein 3-alpha-L-fucosyltransferase: 130755295, 130774113, 130778910, 130781010.
Indole-3-acetaldehyde <=> Indole-3-acetate. Indole-3-acetaldehyde + NAD+ + H2O <=> Indole-3-acetate + NADH + H+ (R02678, EC 1.2.1.3). Catalysed by aldehyde dehydrogenase (NAD+): 130750447, 130767257, 130767358, 130770329, 130772465, 130772844, 130780243, ALDH3F1, 130786550, 130788545; aldehyde dehydrogenase family 7 member A1: ALDH7B4.
Indolepyruvate <=> Indole-3-acetate. Indolepyruvate + NADPH + H+ + Oxygen <=> Indole-3-acetate + NADP+ + H2O + CO2 (R10181, EC 1.14.13.168). Catalysed by indole-3-pyruvate monooxygenase: 130756285, 130756321, 130757969, 130761076, 130764939, 130765015, 130769075, 130769880, 130770106, 130770557, 130775940, 130777715, 130782582, 130785947, 130788223, 130788930, 130790824, 130790980.
(Indol-3-yl)acetamide <=> Indole-3-acetate. (Indol-3-yl)acetamide + H2O <=> Indole-3-acetate + Ammonia (R03096, EC 3.5.1.4). Catalysed by amidase: 130774618, 130780956, 130781006, 130781505, 130786290, 130793218, 130793353.
L-Tryptophan <=> Indolepyruvate. L-Tryptophan + Pyruvate <=> Indolepyruvate + L-Alanine (R10180, EC 2.6.1.99). Catalysed by L-tryptophan---pyruvate aminotransferase: 130779509, 130781618, 130796117.
3,4-Dihydroxy-L-phenylalanine <=> L-Tyrosine. Oxygen + 2 L-Tyrosine <=> 2 3,4-Dihydroxy-L-phenylalanine (R00031, EC 1.10.3.1). Catalysed by polyphenol oxidase: 130784003.
3,4-Dihydroxy-L-phenylalanine <=> Dopaquinone. Oxygen + 2 3,4-Dihydroxy-L-phenylalanine <=> 2 Dopaquinone + 2 H2O (R00045, EC 1.10.3.1). Catalysed by polyphenol oxidase: 130784003.
3-Hydroxyanthranilate <=> Cinnavalininate. 2 3-Hydroxyanthranilate + 4 Oxygen <=> Cinnavalininate + 2 Superoxide + 2 Hydrogen peroxide + 2 H+ (R02670, EC 1.11.1.6). Catalysed by catalase: 130758099, 130758905, 130776004, 130776006, 130776007, 130778112, 130787851.
Nicotinate D-ribonucleotide <=> Nicotinate. Nicotinate D-ribonucleotide + Diphosphate + ADP + Orthophosphate <=> Nicotinate + 5-Phospho-alpha-D-ribose 1-diphosphate + ATP + H2O + H+ (R01724, EC 6.3.4.21). Catalysed by nicotinate phosphoribosyltransferase: 130777411, 130778999, 130785267.
Nicotinate D-ribonucleotide <=> Deamino-NAD+. Deamino-NAD+ + H2O <=> AMP + Nicotinate D-ribonucleotide (R03004, EC 3.6.1.22, 3.6.1.9). Catalysed by ectonucleotide pyrophosphatase/phosphodiesterase family member 1/3: 130757689, 130788878; NAD+ diphosphatase: 130779769, 130784421, 130784428.
Nicotinate D-ribonucleotide <=> Nicotinate D-ribonucleoside. Nicotinate D-ribonucleotide + H2O <=> Nicotinate D-ribonucleoside + Orthophosphate (R03346, EC 3.1.3.5, 3.1.3.-). Catalysed by 5'/3'-nucleotidase: 130762786, 130763754, 130772612; pyrimidine and pyridine-specific 5'-nucleotidase: 130790704.
Nicotinate D-ribonucleoside <=> Nicotinate. Nicotinate D-ribonucleoside + H2O <=> Nicotinate + D-Ribose (R10046, EC 3.2.2.3). Catalysed by uridine nucleosidase: URH1, 130789395, 130796335, URH2.
NAD+ <=> NADP+. ATP + NAD+ <=> ADP + NADP+ (R00104, EC 2.7.1.23). Catalysed by NAD+ kinase: NADK3 (130751986), 130758269, 130767831, 130770630, NADK2 (130786337), 130788010.
NAD+ <=> Nicotinamide. NAD+ + Histone N6-acetyl-L-lysine + H2O <=> Nicotinamide + Histone-L-lysine + O-Acetyl-ADP-ribose + H+ (R10633, EC 2.3.1.286). Catalysed by NAD-dependent protein deacetylase/lipoamidase sirtuin 4: SRT2 (130785252); NAD-dependent protein deacetylase sirtuin 6: 130750857, 130751096, 130771649.
NAD+ <=> Nicotinamide. NAD+ + Protein N6-acetyl-L-lysine + H2O <=> Nicotinamide + Protein lysine + O-Acetyl-ADP-ribose + H+ (R10634, EC 2.3.1.286). Catalysed by NAD-dependent protein deacetylase/lipoamidase sirtuin 4: SRT2; NAD-dependent protein deacetylase sirtuin 6: 130750857, 130751096, 130771649.
dGDP <=> dGTP. dGTP + Pyruvate <=> dGDP + Phosphoenolpyruvate (R01858, EC 2.7.1.40). Catalysed by pyruvate kinase: 130750563, 130752672, 130753493, 130757580, 130759375, 130759487, 130765687, 130765807, 130767316, 130767519, 130767638, 130782775, 130784851, 130790092, 130790110, 130791254, 130794273.
dGDP <=> dGMP. ATP + dGMP <=> ADP + dGDP (R02090, EC 2.7.4.8). Catalysed by guanylate kinase: 130756593, 130756801, 130771796, 130771809, AGK2, 130789932.
dCDP <=> dCMP. ATP + dCMP <=> ADP + dCDP (R01665, EC 2.7.4.14). Catalysed by UMP-CMP kinase: 130763654, 130783692, 130791814, 130793980, 130794048, 130795564.
dCDP <=> dCMP. dCDP + H2O <=> dCMP + Orthophosphate (R01667, EC 3.6.1.12). Catalysed by dCTP diphosphatase: 130750261, 130754284, 130759687, 130761116, 130761301, 130767395, 130770004, 130790901, 130795051, 130796082.
Links Enzyme N6-(lipoyl)lysine + 4-Methyl-2-oxopentanoate and [Dihydrolipoyllysine-residue (2-methylpropanoyl)transferase] S-(3-methylbutanoyl)dihydrolipoyllysine. 4-Methyl-2-oxopentanoate + Enzyme N6-(lipoyl)lysine <=> [Dihydrolipoyllysine-residue (2-methylpropanoyl)transferase] S-(3-methylbutanoyl)dihydrolipoyllysine + CO2 (R01702, EC 1.2.4.4). Catalysed by 2-oxoisovalerate dehydrogenase E1 component subunit alpha: 130786073, 130787670, 130787959.
(22S)-22-Hydroxycampest-4-en-3-one <=> Campest-4-en-3-one. Campest-4-en-3-one + Oxygen + [Reduced NADPH---hemoprotein reductase] <=> (22S)-22-Hydroxycampest-4-en-3-one + [Oxidized NADPH---hemoprotein reductase] + H2O (R07452, EC 1.14.14.178). Catalysed by steroid 22S-hydroxylase: DWF4; steroid 22S-hydroxylase: 130751713, 130768547.
22alpha-Hydroxy-5alpha-campestan-3-one <=> 5alpha-Campestan-3-one. 5alpha-Campestan-3-one + Oxygen + [Reduced NADPH---hemoprotein reductase] <=> 22alpha-Hydroxy-5alpha-campestan-3-one + [Oxidized NADPH---hemoprotein reductase] + H2O (R07453, EC 1.14.14.178). Catalysed by steroid 22S-hydroxylase: DWF4; steroid 22S-hydroxylase: 130751713, 130768547.
5alpha-Campestan-3-one <=> Campest-4-en-3-one. Campest-4-en-3-one + NADPH + H+ <=> 5alpha-Campestan-3-one + NADP+ (R07429, EC 1.3.1.22). Catalysed by steroid 5-alpha-reductase: 130775674, 130794369.
6-Deoxoteasterone <=> 6-Deoxocathasterone. 6-Deoxocathasterone + Oxygen <=> 6-Deoxoteasterone + H2O (R07448, EC 1.14.-.-). Catalysed by 3-epi-6-deoxocathasterone 23-monooxygenase: ROT3; 3-epi-6-deoxocathasterone 23-monooxygenase: 130750033, 130762039, 130787573.
3-Dehydro-6-deoxoteasterone <=> 6-Deoxoteasterone. 6-Deoxoteasterone + [Reduced NADPH---hemoprotein reductase] + Oxygen <=> 3-Dehydro-6-deoxoteasterone + [Oxidized NADPH---hemoprotein reductase] + 2 H2O (R12965, EC 1.14.19.79). Catalysed by 3beta,22alpha-dihydroxysteroid 3-dehydrogenase: 130762959, 130764251, 130774808, 130774809, 130792753.
1,4-beta-D-Mannan <=> D-Mannose. 1,4-beta-D-Mannan + (n-1) H2O <=> n D-Mannose (R01332, EC 3.2.1.78). Catalysed by mannan endo-1,4-beta-mannosidase: 130759007, 130763111, 130763958, 130783541, 130783802, 130785784, 130786423, 130786424, 130790695, MAN2 (130792273), 130795376.
GDP-mannose <=> GDP-L-gulose (R07672, EC 5.1.3.18). Catalysed by GDP-D-mannose 3', 5'-epimerase: 130763643, 130775020.
GDP-L-gulose <=> GDP-L-galactose (R07673, EC 5.1.3.-). Catalysed by GDP-D-mannose 3', 5'-epimerase: 130763643, 130775020.
Ascorbate <=> Dehydroascorbate. Oxygen + 2 Ascorbate <=> 2 Dehydroascorbate + 2 H2O (R00068, EC 1.10.3.3). Catalysed by L-ascorbate oxidase: 130761307, 130769663, 130791547, 130794981.
Ascorbate <=> Monodehydroascorbate. NAD+ + 2 Ascorbate <=> NADH + 2 Monodehydroascorbate + H+ (R00095, EC 1.6.5.4). Catalysed by monodehydroascorbate reductase (NADH): 130757496, 130765878, 130768323, 130776944, MDAR1 (130788907), 130795300.
Ascorbate <=> Dehydroascorbate. Ascorbate + Hydrogen peroxide <=> Dehydroascorbate + 2 H2O (R00644, EC 1.11.1.11). Catalysed by L-ascorbate peroxidase: 130755544, 130759158, 130761389, 130765063, 130769979, 130774563, 130776361, 130781750, 130790637, 130794021.
Ascorbate <=> Dehydroascorbate. Dehydroascorbate + 2 Glutathione <=> Glutathione disulfide + Ascorbate (R01108, EC 1.8.5.1). Catalysed by glutathione dehydrogenase/transferase: 130758469, DHAR2 (130763539), 130777636, 130781758.
Ascorbate <=> Monodehydroascorbate. 2 Ascorbate + Hydrogen peroxide <=> 2 Monodehydroascorbate + 2 H2O (R09540, EC 1.11.1.11). Catalysed by L-ascorbate peroxidase: 130755544, 130759158, 130761389, 130765063, 130769979, 130774563, 130776361, 130781750, 130790637, 130794021.
Formate <=> CO2. Formate + NAD+ <=> H+ + CO2 + NADH (R00519, EC 1.17.1.9). Catalysed by formate dehydrogenase: FDH (130753930).
Oxalate <=> Oxalyl-CoA. ATP + Oxalate + CoA <=> AMP + Diphosphate + Oxalyl-CoA (R01558, EC 6.2.1.8). Catalysed by oxalate---CoA ligase: 130763559, 130768127.
4-Guanidinobutanamide <=> 4-Guanidinobutanoate. 4-Guanidinobutanamide + H2O <=> 4-Guanidinobutanoate + Ammonia (R03180, EC 3.5.1.4). Catalysed by amidase: 130774618, 130780956, 130781006, 130781505, 130786290, 130793218, 130793353.
Indole <=> L-Tryptophan. L-Serine + Indole <=> L-Tryptophan + H2O (R00674, EC 4.2.1.20). Catalysed by tryptophan synthase alpha chain: 130751875; tryptophan synthase beta chain: 130751511, 130754398, 130773327, 130788962; tryptophan synthase beta chain: TSBTYPE2.
Pyridoxal phosphate <=> Pyridoxamine phosphate. Pyridoxamine phosphate + H2O + Oxygen <=> Pyridoxal phosphate + Ammonia + Hydrogen peroxide (R00277, EC 1.4.3.5). Catalysed by pyridoxamine 5'-phosphate oxidase: 130780999.
Pyridoxamine phosphate <=> Pyridoxamine. ATP + Pyridoxamine <=> ADP + Pyridoxamine phosphate (R02493, EC 2.7.1.35). Catalysed by pyridoxine kinase: SOS4.
Pyridoxamine phosphate <=> Pyridoxamine. Pyridoxamine + Orthophosphate <=> Pyridoxamine phosphate + H2O (R02494, EC 3.1.3.74). Catalysed by pyridoxal phosphate phosphatase PHOSPHO2: 130757166, 130787270, 130790005, 130795980.
D-Gluconic acid <=> 6-Phospho-D-gluconate. ATP + D-Gluconic acid <=> ADP + 6-Phospho-D-gluconate (R01737, EC 2.7.1.12). Catalysed by gluconokinase: 130753082.
O-Phospho-L-serine <=> L-Cysteine. O-Phospho-L-serine + Hydrogen sulfide <=> L-Cysteine + Orthophosphate (R07274, EC 2.5.1.47). Catalysed by cysteine synthase: 130751822, 130776971, 130781699, 130785696, 130786281, 130786282.
N-Formyl-4-amino-5-aminomethyl-2-methylpyrimidine <=> 4-Amino-5-aminomethyl-2-methylpyrimidine. N-Formyl-4-amino-5-aminomethyl-2-methylpyrimidine + H2O <=> 4-Amino-5-aminomethyl-2-methylpyrimidine + Formate (R11313, EC 3.5.1.-). Catalysed by formylaminopyrimidine deformylase / aminopyrimidine aminohydrolase: 130764806.
4-Amino-5-aminomethyl-2-methylpyrimidine <=> 4-Amino-5-hydroxymethyl-2-methylpyrimidine. 4-Amino-5-aminomethyl-2-methylpyrimidine + H2O <=> 4-Amino-5-hydroxymethyl-2-methylpyrimidine + Ammonia (R09993, EC 3.5.99.-). Catalysed by formylaminopyrimidine deformylase / aminopyrimidine aminohydrolase: 130764806; thiamine phosphate phosphatase / amino-HMP aminohydrolase: 130764098, 130767474, 130769754, 130771012.
Androstenedione <=> 5alpha-Androstane-3,17-dione. 5alpha-Androstane-3,17-dione + NADP+ <=> Androstenedione + NADPH + H+ (R10242, EC 1.3.1.22). Catalysed by 3-oxo-5-alpha-steroid 4-dehydrogenase 3 / polyprenol reductase: 130779911, 130780003, 130784611.
Estrone <=> Estradiol-17beta. Estradiol-17beta + NAD+ <=> Estrone + NADH + H+ (R02352, EC 1.1.1.62). Catalysed by 17beta-estradiol 17-dehydrogenase / very-long-chain 3-oxoacyl-CoA reductase: 130768532, 130771703, 130773005, 130776905, 130780960, 130790680.
Estriol <=> 16alpha-Hydroxyestrone. Estriol + NAD+ <=> 16alpha-Hydroxyestrone + NADH + H+ (R04681, EC 1.1.1.62). Catalysed by 17beta-estradiol 17-dehydrogenase / very-long-chain 3-oxoacyl-CoA reductase: 130768532, 130771703, 130773005, 130776905, 130780960, 130790680.
Estriol <=> 16alpha-Hydroxyestrone. Estriol + NADP+ <=> 16alpha-Hydroxyestrone + NADPH + H+ (R04682, EC 1.1.1.62). Catalysed by 17beta-estradiol 17-dehydrogenase / very-long-chain 3-oxoacyl-CoA reductase: 130768532, 130771703, 130773005, 130776905, 130780960, 130790680.
Estrone <=> Estradiol-17beta. Estradiol-17beta + NADP+ <=> Estrone + NADPH + H+ (R02353, EC 1.1.1.62). Catalysed by 17beta-estradiol 17-dehydrogenase / very-long-chain 3-oxoacyl-CoA reductase: 130768532, 130771703, 130773005, 130776905, 130780960, 130790680.
Thymidine <=> dTMP. ATP + Thymidine <=> ADP + dTMP (R01567, EC 2.7.1.21). Catalysed by thymidine kinase: 130752146, 130789134, 130790664.
dTMP <=> dTDP. dTDP + H2O <=> dTMP + Orthophosphate (R02092, EC 3.6.1.5). Catalysed by apyrase: 130780049; apyrase: 130771273, 130792284.
dTDP <=> dTTP. dTTP + H2O <=> dTDP + Orthophosphate (R02095, EC 3.6.1.5). Catalysed by apyrase: 130780049; apyrase: 130771273, 130792284.
dTTP <=> dTMP. dTTP + H2O <=> dTMP + Diphosphate (R11323, EC 3.6.1.9). Catalysed by ectonucleotide pyrophosphatase/phosphodiesterase family member 1/3: 130757689, 130788878.
Thymidine <=> dTMP. dTMP + H2O <=> Thymidine + Orthophosphate (R01569, EC 3.1.3.5, 3.1.3.89). Catalysed by 5'/3'-nucleotidase: 130762786, 130763754, 130772612; 5'-deoxynucleotidase: 130750664, 130765123, 130768471.
8-Amino-7-oxononanoate <=> 7,8-Diaminononanoate. Spermidine + 8-Amino-7-oxononanoate <=> N-(3-Aminopropyl)-4-aminobutanal + 7,8-Diaminononanoate (R13517, EC 2.6.1.127). Catalysed by bifunctional dethiobiotin synthetase / spermidine---8-amino-7-oxononanoate transaminase: BIO1.
7,8-Diaminononanoate <=> 8-Amino-7-(carboxyamino)nonanoate. 7,8-Diaminononanoate + CO2 <=> 8-Amino-7-(carboxyamino)nonanoate (R12933, EC 6.3.3.3). Catalysed by bifunctional dethiobiotin synthetase / spermidine---8-amino-7-oxononanoate transaminase: BIO1.
Biotin <=> Biotinyl-5'-AMP. ATP + Biotin <=> Diphosphate + Biotinyl-5'-AMP (R01074, EC 6.3.4.10, 6.3.4.11, 6.3.4.15, 6.3.4.9). Catalysed by biotin---protein ligase: 130776395.
Biotinyl-5'-AMP <=> Holo-[carboxylase]. Biotinyl-5'-AMP + Apo-[carboxylase] <=> AMP + Holo-[carboxylase] (R05145, EC 6.3.4.10, 6.3.4.11, 6.3.4.15, 6.3.4.9). Catalysed by biotin---protein ligase: 130776395.
Allantoate <=> (S)-Ureidoglycine. Allantoate + H2O <=> (S)-Ureidoglycine + Ammonia + CO2 (R02423, EC 3.5.3.9). Catalysed by allantoate deiminase: AAH (130755797).
(S)-Ureidoglycine <=> (S)-Ureidoglycolate. (S)-Ureidoglycine + H2O <=> (S)-Ureidoglycolate + Ammonia (R05554, EC 3.5.3.26). Catalysed by (S)-ureidoglycine aminohydrolase: 130794075.
(S)-Ureidoglycolate <=> Ammonia + Glyoxylate. (S)-Ureidoglycolate + H2O <=> Glyoxylate + 2 Ammonia + CO2 (R00469, EC 3.5.1.116). Catalysed by ureidoglycolate amidohydrolase: UAH (130764263).
Urea <=> HCO3-. Urea + 2 H2O <=> HCO3- + 2 Ammonia (R13420, EC 3.5.1.5). Catalysed by urease: URE (130779625).
HCO3- <=> CO2. HCO3- + H+ <=> CO2 + H2O (R10092, EC 4.2.1.1). Catalysed by carbonic anhydrase: 130754853, 130768380, 130772351, 130774385, 130776952, 130779028, 130791038, 130796617; carbonic anhydrase: 130756179, 130761579, 130761585, 130774684, 130782817, 130783005, 130789626, 130791817, 130795042.
ADP-glucose <=> D-Glucose 1-phosphate. ADP-glucose + H2O <=> AMP + D-Glucose 1-phosphate (R00951, EC 3.6.1.21). Catalysed by ADP-sugar diphosphatase: NUDX14 (130753338).
Starch <=> Dextrin. Starch <=> Dextrin + Maltose (R02112, EC 3.2.1.1, 3.2.1.2). Catalysed by alpha-amylase: AMY1 (130758214), 130759175, 130769249, 130775793, 130779410; beta-amylase: 130752326, 130753367, 130757642, 130763256, 130763281, 130764078, 130765101, 130765280, 130766282, 130773569, 130773583, 130773585, 130775488, 130783402, 130783554, 130791107, 130792839, 130792935, 130795721.
Maltodextrin <=> Maltose. Maltodextrin + H2O <=> Maltose (R11262, EC 3.2.1.1, 3.2.1.2). Catalysed by alpha-amylase: AMY1, 130759175, 130769249, 130775793, 130779410; beta-amylase: 130752326, 130753367, 130757642, 130763256, 130763281, 130764078, 130765101, 130765280, 130766282, 130773569, 130773583, 130773585, 130775488, 130783402, 130783554, 130791107, 130792839, 130792935, 130795721.
Maltose <=> D-Glucose. Maltose + H2O <=> 2 D-Glucose (R00028, EC 3.2.1.20). Catalysed by alpha-glucosidase: 130786881.
Maltose <=> D-Glucose. Amylose + n D-Glucose <=> n Maltose (R05196, EC 2.4.1.25). Catalysed by 4-alpha-glucanotransferase: DPE1, DPE2.
6-Pyruvoyltetrahydropterin <=> 6-Lactoyl-5,6,7,8-tetrahydropterin. 6-Lactoyl-5,6,7,8-tetrahydropterin + NADP+ <=> 6-Pyruvoyltetrahydropterin + NADPH + H+ (R04285, EC 1.1.1.184). Catalysed by carbonyl reductase 1: 130767046, 130776963, 130796333.
7,8-Dihydrobiopterin <=> Sepiapterin. 7,8-Dihydrobiopterin + NADP+ <=> Sepiapterin + NADPH + H+ (R02975, EC 1.1.1.184). Catalysed by carbonyl reductase 1: 130767046, 130776963, 130796333.
4a-Hydroxytetrahydrobiopterin <=> Dihydrobiopterin. 4a-Hydroxytetrahydrobiopterin <=> Dihydrobiopterin + H2O (R04734, EC 4.2.1.96). Catalysed by 4a-hydroxytetrahydrobiopterin dehydratase: 130753111, 130763361, 130771670.
O-Acetyl-L-serine <=> S-Sulfo-L-cysteine. O-Acetyl-L-serine + Thiosulfate <=> S-Sulfo-L-cysteine + Acetate (R03132, EC 2.5.1.144). Catalysed by S-sulfo-L-cysteine synthase (O-acetyl-L-serine-dependent): 130757315.
Naringenin <=> Naringenin 7-O-beta-D-glucoside. Naringenin 7-O-beta-D-glucoside + H2O <=> Naringenin + beta-D-Glucose (R13081, EC 3.2.1.21). Catalysed by beta-glucosidase: 130757098, 130757146, 130762769, 130770578, 130773519, 130782029, 130789247, 130795567; beta-glucosidase: 130751122, 130759604, 130778905, 130796074.
Apigenin <=> Luteolin. Apigenin + [Reduced NADPH---hemoprotein reductase] + Oxygen <=> Luteolin + [Oxidized NADPH---hemoprotein reductase] + H2O (R06537, EC 1.14.14.82). Catalysed by flavonoid 3'-monooxygenase: TT7.
Tyramine <=> 4-Hydroxyphenylacetaldehyde. Tyramine + H2O + Oxygen <=> 4-Hydroxyphenylacetaldehyde + Ammonia + Hydrogen peroxide (R02382, EC 1.4.3.21). Catalysed by primary-amine oxidase: 130753452, 130753454, 130754258, 130761219, 130762796, 130763605, 130771948, 130772548, 130779824, 130781678, 130793921.
Very-long-chain acyl-CoA <=> Very-long-chain trans-2,3-dehydroacyl-CoA. Very-long-chain acyl-CoA + NADP+ <=> Very-long-chain trans-2,3-dehydroacyl-CoA + NADPH + H+ (R10828, EC 1.3.1.93). Catalysed by very-long-chain enoyl-CoA reductase: 130763428, 130770786, 130773520.
1,3-Diaminopropane <=> 3-Aminopropanal. 1,3-Diaminopropane + Oxygen + H2O <=> 3-Aminopropanal + Ammonia + Hydrogen peroxide (R03139, EC 1.4.3.21). Catalysed by primary-amine oxidase: 130753452, 130753454, 130754258, 130761219, 130762796, 130763605, 130771948, 130772548, 130779824, 130781678, 130793921.
(S)-4-Hydroxymandelonitrile <=> Dhurrin. Dhurrin + H2O <=> (S)-4-Hydroxymandelonitrile + beta-D-Glucose (R10035, EC 3.2.1.21). Catalysed by beta-glucosidase: BGLU41, BGLU42, 130762596, 130762597, 130768530, 130770402, 130770748, 130771081, 130773074, 130779221, 130783511, 130783512, 130783513, 130784000, 130791995; beta-glucosidase: 130757098, 130757146, 130762769, 130770578, 130773519, 130782029, 130789247, 130795567; beta-glucosidase: 130751122, 130759604, 130778905, 130796074.
Sphinganine <=> Sphinganine 1-phosphate. ATP + Sphinganine <=> ADP + Sphinganine 1-phosphate (R02976, EC 2.7.1.91). Catalysed by sphingosine kinase: 130782474, SPHK1.
Sphinganine 1-phosphate <=> Ethanolamine phosphate. Sphinganine 1-phosphate <=> Ethanolamine phosphate + Hexadecanal (R02464, EC 4.1.2.27). Catalysed by sphinganine-1-phosphate aldolase: DPL1.
Sphinganine <=> Dihydroceramide. Dihydroceramide + H2O <=> Fatty acid + Sphinganine (R06518, EC 3.5.1.23). Catalysed by neutral ceramidase: 130764139, 130770797.
Dihydroceramide <=> Phytoceramide. Dihydroceramide + 2 Ferrocytochrome b5 + Oxygen + 2 H+ <=> Phytoceramide + 2 Ferricytochrome b5 + H2O (R06526, EC 1.14.18.5). Catalysed by sphinganine C4-monooxygenase: 130772555, 130776615, 130780076, 130782353, 130786178, 130787828, SBH2 (130792151).
Sphinganine <=> Phytosphingosine. Sphinganine + 2 Ferrocytochrome b5 + Oxygen + 2 H+ <=> Phytosphingosine + 2 Ferricytochrome b5 + H2O (R06525, EC 1.14.18.5). Catalysed by sphinganine C4-monooxygenase: 130772555, 130776615, 130780076, 130782353, 130786178, 130787828, SBH2.
Phytosphingosine <=> Phytoceramide. Phytoceramide + H2O <=> Fatty acid + Phytosphingosine (R06528, EC 3.5.1.23). Catalysed by neutral ceramidase: 130764139, 130770797.
N-Acylsphingosine <=> Ceramide 1-phosphate. ATP + N-Acylsphingosine <=> ADP + Ceramide 1-phosphate (R01495, EC 2.7.1.138). Catalysed by ceramide kinase: ACD5 (130764321).
N-Acylsphingosine <=> Glucosylceramide. Glucosylceramide + H2O <=> D-Glucose + N-Acylsphingosine (R01498, EC 3.2.1.45). Catalysed by non-lysosomal glucosylceramidase: 130755643, 130772453, 130783739, 130785634.
S-(Hydroxymethyl)glutathione <=> S-Formylglutathione. S-(Hydroxymethyl)glutathione + NAD+ <=> S-Formylglutathione + NADH + H+ (R06983, EC 1.1.1.284). Catalysed by S-(hydroxymethyl)glutathione dehydrogenase / alcohol dehydrogenase: 130752376, 130758958, 130758959, 130759183, 130761582, 130766223, 130792137.
S-Formylglutathione <=> Formate. S-Formylglutathione + H2O <=> Formate + Glutathione (R00527, EC 3.1.2.12). Catalysed by S-formylglutathione hydrolase: SFGH (130756184).
(GlcNAc)2 (Man)5 (Asn)1 <=> (GlcNAc)3 (Man)5 (Asn)1. UDP-N-acetyl-D-glucosamine + G00012 <=> UDP + G00013 (R05983, EC 2.4.1.101). Catalysed by alpha-1,3-mannosyl-glycoprotein beta-1,2-N-acetylglucosaminyltransferase: CGL1 (130779970), 130784752.
D-Galacturonate <=> 1-Phospho-alpha-D-galacturonate. ATP + D-Galacturonate <=> ADP + 1-Phospho-alpha-D-galacturonate (R01980, EC 2.7.1.44). Catalysed by galacturonokinase: GALAK (130771279).
Molybdoenzyme molybdenum cofactor <=> Thio-molybdenum cofactor. Molybdoenzyme molybdenum cofactor + L-Cysteine + Reduced acceptor + H+ <=> Thio-molybdenum cofactor + L-Alanine + H2O + Acceptor (R11583, EC 2.8.1.9). Catalysed by molybdenum cofactor sulfurtransferase: ABA3 (130751885).
Dopamine <=> 3,4-Dihydroxyphenylacetaldehyde. Dopamine + H2O + Oxygen <=> 3,4-Dihydroxyphenylacetaldehyde + Ammonia + Hydrogen peroxide (R04300, EC 1.4.3.21). Catalysed by primary-amine oxidase: 130753452, 130753454, 130754258, 130761219, 130762796, 130763605, 130771948, 130772548, 130779824, 130781678, 130793921.
gamma-L-Glutamyl-L-cysteine <=> 5-Oxoproline + L-Cysteine (R02743, EC 4.3.2.9). Catalysed by gamma-glutamylcyclotransferase, plant: 130764530, 130787636, 130794065.
5-Oxoproline <=> L-Glutamate. ATP + 5-Oxoproline + 2 H2O <=> ADP + Orthophosphate + L-Glutamate (R00251, EC 3.5.2.9). Catalysed by 5-oxoprolinase (ATP-hydrolysing): OXP1 (130790703).
Propanoate <=> Propanoyl-CoA. ATP + Propanoate + CoA <=> AMP + Diphosphate + Propanoyl-CoA (R00925, EC 6.2.1.1). Catalysed by acetyl-CoA synthetase: ACS.
D-Tagatose 6-phosphate <=> D-Tagatose 1,6-bisphosphate. D-Tagatose 6-phosphate + ATP <=> D-Tagatose 1,6-bisphosphate + ADP (R03236, EC 2.7.1.11). Catalysed by 6-phosphofructokinase 1: PFK2, 130765835, 130767083, PFK4, 130778191, 130781294, 130784367, 130785212, 130788282.
D-Tagatose 6-phosphate <=> D-Tagatose 1,6-bisphosphate. CTP + D-Tagatose 6-phosphate <=> CDP + D-Tagatose 1,6-bisphosphate (R03237, EC 2.7.1.11). Catalysed by 6-phosphofructokinase 1: PFK2, 130765835, 130767083, PFK4, 130778191, 130781294, 130784367, 130785212, 130788282.
D-Tagatose 6-phosphate <=> D-Tagatose 1,6-bisphosphate. UTP + D-Tagatose 6-phosphate <=> UDP + D-Tagatose 1,6-bisphosphate (R03238, EC 2.7.1.11). Catalysed by 6-phosphofructokinase 1: PFK2, 130765835, 130767083, PFK4, 130778191, 130781294, 130784367, 130785212, 130788282.
D-Tagatose 6-phosphate <=> D-Tagatose 1,6-bisphosphate. ITP + D-Tagatose 6-phosphate <=> IDP + D-Tagatose 1,6-bisphosphate (R03239, EC 2.7.1.11). Catalysed by 6-phosphofructokinase 1: PFK2, 130765835, 130767083, PFK4, 130778191, 130781294, 130784367, 130785212, 130788282.
D-myo-Inositol 1,4,5-trisphosphate <=> 1D-myo-Inositol 1,4-bisphosphate. D-myo-Inositol 1,4,5-trisphosphate + H2O <=> 1D-myo-Inositol 1,4-bisphosphate + Orthophosphate (R03394, EC 3.1.3.56). Catalysed by type I inositol polyphosphate 5-phosphatase IP5P1/2: 130793961.
1D-myo-Inositol 1,4-bisphosphate <=> myo-Inositol 4-phosphate. 1D-myo-Inositol 1,4-bisphosphate + H2O <=> myo-Inositol 4-phosphate + Orthophosphate (R03393, EC 3.1.3.57). Catalysed by 3'(2'), 5'-bisphosphate nucleotidase / inositol polyphosphate 1-phosphatase: 130784739.
myo-Inositol 4-phosphate <=> myo-Inositol. myo-Inositol 4-phosphate + H2O <=> myo-Inositol + Orthophosphate (R01186, EC 3.1.3.25). Catalysed by myo-inositol-1(or 4)-monophosphatase: IMPL1; inositol-phosphate phosphatase / L-galactose 1-phosphate phosphatase: 130752343, 130759734; inositol-phosphate phosphatase / L-galactose 1-phosphate phosphatase / histidinol-phosphatase: IMPL2.
D-myo-Inositol 1,4,5-trisphosphate <=> 1D-myo-Inositol 1,3,4,5-tetrakisphosphate. 1D-myo-Inositol 1,3,4,5-tetrakisphosphate + H2O <=> D-myo-Inositol 1,4,5-trisphosphate + Orthophosphate (R03434, EC 3.1.3.62). Catalysed by multiple inositol-polyphosphate phosphatase / 2,3-bisphosphoglycerate 3-phosphatase: 130764326.
1D-myo-Inositol 1,3,4,5-tetrakisphosphate <=> 1D-myo-Inositol 1,3,4-trisphosphate. ATP + 1D-myo-Inositol 1,3,4-trisphosphate <=> ADP + 1D-myo-Inositol 1,3,4,5-tetrakisphosphate (R03428, EC 2.7.1.159). Catalysed by inositol-1,3,4-trisphosphate 5/6-kinase / inositol-tetrakisphosphate 1-kinase: 130755694, 130757836, 130764447, 130765655, 130767048, 130775509, 130776145, 130793239; inositol-1,3,4-trisphosphate 5/6-kinase: ITPK4.
D-myo-Inositol 1,4,5-trisphosphate <=> 1D-myo-Inositol 1,4,5,6-tetrakisphosphate. ATP + D-myo-Inositol 1,4,5-trisphosphate <=> ADP + 1D-myo-Inositol 1,4,5,6-tetrakisphosphate (R05800, EC 2.7.1.151). Catalysed by inositol-polyphosphate multikinase: IPK2BETA.
1D-myo-Inositol 1,4,5,6-tetrakisphosphate <=> 1D-myo-Inositol 1,3,4,5,6-pentakisphosphate. ATP + 1D-myo-Inositol 1,4,5,6-tetrakisphosphate <=> ADP + 1D-myo-Inositol 1,3,4,5,6-pentakisphosphate (R05801, EC 2.7.1.151). Catalysed by inositol-polyphosphate multikinase: IPK2BETA.
1D-myo-Inositol 3-phosphate <=> myo-Inositol. ATP + myo-Inositol <=> ADP + 1D-myo-Inositol 3-phosphate (R07279, EC 2.7.1.64). Catalysed by 1D-myo-inositol 3-kinase: MIK (130770887).
Agmatine <=> N-Carbamoylputrescine. Agmatine + H2O <=> N-Carbamoylputrescine + Ammonia (R01416, EC 3.5.3.12). Catalysed by agmatine deiminase: 130767789, 130796178.
N-Carbamoylputrescine <=> Putrescine. N-Carbamoylputrescine + H2O <=> Putrescine + CO2 + Ammonia (R01152, EC 3.5.1.53). Catalysed by N-carbamoylputrescine amidase: 130755742, 130763035.
4-Aminobutyraldehyde <=> 4-Aminobutanoate. 4-Aminobutyraldehyde + NADP+ + H2O <=> 4-Aminobutanoate + NADPH + H+ (R01986, EC 1.2.1.3). Catalysed by aldehyde dehydrogenase (NAD+): 130750447, 130767257, 130767358, 130770329, 130772465, 130772844, 130780243, ALDH3F1, 130786550, 130788545; aldehyde dehydrogenase family 7 member A1: ALDH7B4.
